L-cysteine biosynthesis VII (from S-sulfo-L-cysteine) in Isoalcanivorax pacificus
Subsystem of Alcanivorax-pacificus (paromita98/RECONSTRUCTION-OF-GENOME-SCALE-METABOLIC-MODEL), a genome-scale metabolic model of Isoalcanivorax pacificus. It holds 4 reactions and 1 gene.

reaction | equation | compartment | EC | gene rule | PMID
acetyl-CoA:L-serine O-acetyltransferase | Acetyl-CoA + L-Serine => CoA + O-Acetyl-L-serine | cytosol | 2.3.1.30 | NZ_CP004387_1_775997_776641 | -
Glutathione:protein-disulfide oxidoreductase | 2 GSH + Insulin <=> Oxidized glutathione + Insulin dithiol | cytosol | 1.8.4.2 | - | -
Glutathione:protein-disulfide oxidoreductase | Oxidized glutathione + Protein dithiol <=> 2 GSH + Protein disulfide | cytosol | 1.8.4.2 | - | -
glutaredoxin reductase | 2 GSH + glutaredoxin (oxidized) <=> Oxidized glutathione + glutaredoxin (reduced) | cytosol | 1.8.4.2 | - | -